lipid IVA biosynthesis (generic) in an organism or community that the file does not name
Subsystem of Leptolyngbya_sp.O-77 (paromita98/RECONSTRUCTION-OF-GENOME-SCALE-METABOLIC-MODEL), a genome-scale metabolic model of an organism or community that the file does not name. It holds 4 reactions and 4 genes.

reaction | equation | compartment | EC | gene rule | PMID
rxn06729_c0: (R)-3-Hydroxytetradecanoly-[acyl-carrier-protein]:UDP-N-acetyl-glucosamine 3-O-(3-hydroxytetradecanoyl)transferase | UDP-N-acetylglucosamine + HMA → UDP-3-O-(beta-hydroxymyristoyl)-N-acetylglucosamine + ACP | cytosol | 2.3.1.129 | NZ_AP017367_1_259306_258533 | -
rxn03146_c0: UDP-3-O-[(3R)-3-hydroxymyristoyl]-N-acetylglucosamine amidohydrolase | H2O + UDP-3-O-(beta-hydroxymyristoyl)-N-acetylglucosamine ⇌ Acetate + UDP-3-O-(beta-hydroxymyristoyl)-D-glucosamine | cytosol | 3.5.1.108 | NZ_AP017367_1_260820_260005 | -
rxn06723_c0: (3R)-3-hydroxymyristoyl-[acyl-carrier protein]:UDP-3-O-[(3R)-3-hydroxymyristoyl]-alpha-D-glucosamine N-acetyltransferase | UDP-3-O-(beta-hydroxymyristoyl)-D-glucosamine + HMA → H+ + UDP-2,3-bis(3-hydroxytetradecanoyl)glucosamine + ACP | cytosol | 2.3.1.191 | NZ_AP017367_1_4964681_4963635 | -
rxn03159_c0: UDP-2,3-bis(3-hydroxytetradecanoyl)glucosamine:2,3-bis-(3-hydroxytetradecanoyl)-alpha-D-glucosaminyl-1-phosphate 2,3-bis(3-hydroxytetradecanoyl)-glucosaminyltransferase | UDP-2,3-bis(3-hydroxytetradecanoyl)glucosamine + Lipid X ⇌ UDP + Lipid A disaccharide | cytosol | 2.4.1.182 | NZ_AP017367_1_258446_257304 | -

Genes: NZ_AP017367_1_260820_260005, NZ_AP017367_1_258446_257304, NZ_AP017367_1_4964681_4963635, NZ_AP017367_1_259306_258533